One subsystem of GEM-MIT1002_Prokka_SEED_model (C-CoMP-STC/GEM-mit1002), a genome-scale metabolic model of Alteromonas macleodii: 3 reactions and 3 genes.
The model file names no subsystems; reactions are grouped by the subsystem or pathway that their identifiers have in BiGG, VMH, KEGG or MetaCyc, so a group may be only a fragment of its pathway.

1. RXN-8629, EC 1.8.1.4
   NAD + DIHYDROLIPOYL-GCVH ⇌ NADH + H+ + PROTEIN-LIPOYLLYSINE  (cytosol_0)
   Genes: MIT1002_03001

2. glycine H protein lipoyllysine oxidoreductase decarboxylating acceptor amino methylating, EC 1.4.4.2
   Glycine + H+ + PROTEIN-LIPOYLLYSINE → CO2 + AMINOMETHYLDIHYDROLIPOYL-GCVH  (cytosol_0)
   Genes: MIT1002_02971

3. protein 8 S aminomethyldihydrolipoyllysine tetrahydrofolate aminomethyltransferase ammonia forming, EC 2.1.2.10
   Tetrahydrofolate + AMINOMETHYLDIHYDROLIPOYL-GCVH → NH3 + 5-10-Methylenetetrahydrofolate + DIHYDROLIPOYL-GCVH  (cytosol_0)
   Genes: MIT1002_02973

Subsystem: glycine biosynthesis II